One subsystem of HalomonasmodelV3 (EnuhBlaise/Halomonas-elongata-Genome-Scale-Model), a genome-scale metabolic model of Halomonas: 9 reactions and 1 gene.
The model file names no subsystems; reactions are grouped by the subsystem or pathway that their identifiers have in BiGG, VMH, KEGG or MetaCyc, so a group may be only a fragment of its pathway.

1. FASm220
   3 H+ + (S)-Methylmalonyl-CoA + 2 NADPH + Arachidic acid → CO2 + CoA + H2O + 2 NADP+ + Methyl behenic acid  (cytosol)
   Genes: fig_2745_489_peg_1585

2. FASm240
   3 H+ + (S)-Methylmalonyl-CoA + 2 NADPH + Methyl behenic acid → CO2 + CoA + H2O + 2 NADP+ + Dimethyl lignoceric acid  (cytosol)
   Genes: fig_2745_489_peg_1585

3. FASm260
   3 H+ + (S)-Methylmalonyl-CoA + 2 NADPH + Dimethyl lignoceric acid → CO2 + CoA + H2O + 2 NADP+ + Tri-methyl hexacosanoate  (cytosol)
   Genes: fig_2745_489_peg_1585

4. FASm280
   3 H+ + (S)-Methylmalonyl-CoA + 2 NADPH + Tri-methyl hexacosanoate → CO2 + CoA + H2O + 2 NADP+ + Tetra-methyl octacosanoate  (cytosol)
   Genes: fig_2745_489_peg_1585

5. PDIMAS
   2 H+ + 2 Tetra-methyl octacosanoate + Phthiocerol A → 2 H2O + Phthiocerol dimycocerosate A (Mtb)  (cytosol)

6. PREPTHS
   14 H+ + 2 Malonyl-CoA + 2 (S)-Methylmalonyl-CoA + 10 NADPH + Eicosanoyl-ACP (n-C20:0) → 2 CO2 + 4 CoA + 5 H2O + 10 NADP+ + Phthiocerol precursor bound ACP  (cytosol)
   Genes: fig_2745_489_peg_1585

7. PREPHACPH
   H2O + Phthiocerol precursor bound ACP → Acyl carrier protein + H+ + Phthiocerol precursor  (cytosol)

8. PHTHDLS
   H+ + Phthiocerol precursor → CO2 + Phthiodolone  (cytosol)

9. PHTHS
   S-Adenosyl-L-methionine + NADPH + Phthiodolone → S-Adenosyl-L-homocysteine + NADP+ + Phthiocerol A  (cytosol)

Subsystem: Membrane Metabolism